Nicotinate and nicotinamide metabolism in Fusobacterium nucleatum
Subsystem of 851.301 (emmamglass/PATHGENN), a genome-scale metabolic model of Fusobacterium nucleatum. It holds 12 reactions and 13 genes.
The model file names no subsystems; reactions are grouped by the subsystem or pathway that their identifiers have in BiGG, VMH, KEGG or MetaCyc, so a group may be only a fragment of its pathway.
Gene identifiers with a prefix, such as fnt:HMPREF0405_01605, appear to be sequence matches in KEGG and can belong to other species.

reaction | equation | compartment | EC | gene rule | PMID
rxn20003_c: L-Aspartate Oxidase | O2 + L-Aspartate → H2O2 + Iminoaspartate | cytosol | 1.4.3.16 | fnt:HMPREF0405_01605 | -
rxn20661_c: Quinolinate Synthase | Glycerone-phosphate + Iminoaspartate → 2 H2O + Phosphate + H+ + Quinolinate | cytosol | 2.5.1.72 | fhw:RN87_02205 | -
rxn38696_c: Rxnbwi-19.X | ATP + NAD ⇌ NADP + ADP + H+ | cytosol | 2.7.1.23 | fnu:FN0267 | -
rxn01647_c: Nicotinate D-ribonucleoside:orthophosphate ribosyltransferase | Nicotinate D-ribonucleoside + Phosphate ⇌ H+ + Niacin + Ribose 1-phosphate | cytosol | 2.4.2.1 | apv:Apar_0977 or fhw:RN87_05250 | -
rxn38280_c: Nicotinamidase | Nicotinamide + H2O ⇌ Niacin + NH3 | cytosol | 3.5.1.19, 3.5.1.4 | ful:C4N20_06840 | -
rxn31946_c: Nicotinate Phosphoribosyltransferase | PPi + Nicotinate ribonucleotide ⇌ PRPP + Niacin | cytosol | 2.4.2.11 | aaxa:NCTC10138_01451 or fnt:HMPREF0405_00392 | -
rxn01646_c: N-Ribosylnicotinamide:orthophosphate ribosyltransferase | N-Ribosylnicotinamide + Phosphate ⇌ H+ + Nicotinamide + Ribose 1-phosphate | cytosol | 2.4.2.1 | apv:Apar_0977 or fhw:RN87_05250 | -
rxn01671_c: ATP:N-ribosylnicotinamide 5'-phosphotransferase | ATP + N-Ribosylnicotinamide ⇌ ADP + H+ + Nicotinamide ribonucleotide | cytosol | 2.7.1.22 | smf:Smon_0517 | -
rxn35311_c: Atp:Nicotinamide-Nucleotide Adenylyltransferase, Nucleus | Nicotinamide ribonucleotide + ATP ⇌ NAD + PPi | cytosol | 2.7.7.1, 2.7.7.18 | clt:CM240_1495 or fnu:FN1132 or smf:Smon_0517 | -
rxn01669_c: Nicotinamide-D-ribonucleotide amidohydrolase | H2O + Nicotinamide ribonucleotide ⇌ NH3 + Nicotinate ribonucleotide | cytosol | 3.5.1.42 | fhw:RN87_03500 | -
rxn35310_c: Atp:Nicotinamide-Nucleotide Adenylyltransferase, Nucleus | Nicotinate ribonucleotide + ATP → Deamido-NAD + PPi | cytosol | 2.7.7.1, 2.7.7.18 | clt:CM240_1495 or fnu:FN1132 or smf:Smon_0517 | -
rxn32216_c: Nad(+) Synthetase | ATP + NH3 + Deamido-NAD → NAD + PPi + AMP + 2 H+ | cytosol | 6.3.1.5, 6.3.5.1 | fus:HMPREF0409_00902 | -

Genes: ful:C4N20_06840, clt:CM240_1495, fnu:FN1132, smf:Smon_0517, fnt:HMPREF0405_01605, fnu:FN0267, aaxa:NCTC10138_01451, fnt:HMPREF0405_00392, apv:Apar_0977, fhw:RN87_05250, fhw:RN87_03500, fhw:RN87_02205, fus:HMPREF0409_00902